Transport in an organism or community that the file does not name
Subsystem of GCF_964063445.1_Pediococcus_parvulus_IOEB-8801_protein_gapfilled_noO2_appliedMedium (Shinzen31/content), a genome-scale metabolic model of an organism or community that the file does not name. It holds 76 reactions and 83 genes.
The model file names no subsystems; reactions are grouped by the subsystem or pathway that their identifiers have in BiGG, VMH, KEGG or MetaCyc, so a group may be only a fragment of its pathway.

1. manganese transport in via proton symport (rxn05618_c0), EC 2.A.55.-.-
   Mn2+ [extracellular space] + H+ [extracellular space] → Mn2+ [cytosol] + H+ [cytosol]
   Genes: WP_068807977.1 or WP_367365421.1

2. sucrose transport via PEP:Pyr PTS (rxn05655_c0)
   Sucrose [extracellular space] + Phosphoenolpyruvate [cytosol] ⇌ 6-Phosphosucrose [cytosol] + Pyruvate [cytosol]
   Genes: WP_367371023.1

3. Lactose transport via PEP:Pyr PTS (rxn10865_c0)
   LACT [extracellular space] + Phosphoenolpyruvate [cytosol] ⇌ Lactose-6-phosphate [cytosol] + Pyruvate [cytosol]
   Genes: WP_367371178.1 or WP_367371179.1 or WP_068806532.1 or WP_367371178.1 or WP_367371179.1

4. D-sorbitol transport via PEP:Pyr PTS (periplasm) (rxn09242_c0)
   Sorbitol [extracellular space] + Phosphoenolpyruvate [cytosol] ⇌ Sorbitol 6-phosphate [cytosol] + Pyruvate [cytosol]
   Genes: WP_367371023.1

5. D-mannose transport via PEP:Pyr PTS (rxn05610_c0)
   D-Mannose [extracellular space] + Phosphoenolpyruvate [cytosol] ⇌ D-mannose-6-phosphate [cytosol] + Pyruvate [cytosol]
   Genes: WP_068806240.1 or WP_057784541.1 or WP_367371023.1 or WP_068806234.1 or WP_367365546.1 or WP_367365547.1 or WP_367370842.1 or WP_367365548.1 or WP_068806240.1 or WP_057784541.1 or WP_367365543.1

6. D-glucosamine transport via PEP:Pyr PTS (rxn05569_c0)
   GLUM [extracellular space] + Phosphoenolpyruvate [cytosol] ⇌ D-Glucosamine phosphate [cytosol] + Pyruvate [cytosol]
   Genes: WP_367371023.1

7. cellobiose transport via PEP:Pyr PTS (rxn05518_c0)
   CELB [extracellular space] + Phosphoenolpyruvate [cytosol] ⇌ cellobiose 6-phoshate [cytosol] + Pyruvate [cytosol]
   Genes: WP_057783362.1 or WP_367365515.1 or WP_367371279.1 or WP_057783668.1 or WP_068808177.1 or WP_367371297.1 or WP_367371355.1 or WP_367371295.1 or WP_260267149.1

8. N-Acetyl-D-glucosamine transport via PEP:Pyr PTS (rxn05485_c0)
   N-Acetyl-D-glucosamine [extracellular space] + Phosphoenolpyruvate [cytosol] ⇌ Pyruvate [cytosol] + N-Acetyl-D-glucosamine 6-phosphate [cytosol]
   Genes: WP_367371023.1

9. D-glucose transport via PEP:Pyr PTS (rxn05226_c0)
   D-Glucose [extracellular space] + Phosphoenolpyruvate [cytosol] ⇌ Pyruvate [cytosol] + D-glucose-6-phosphate [cytosol]
   Genes: WP_367371023.1 or WP_367371281.1 or WP_057774159.1

10. Fructose transport via PEP:Pyr PTS (f6p generating) (periplasm) (rxn08535_c0)
   D-Fructose [extracellular space] + Phosphoenolpyruvate [cytosol] ⇌ Pyruvate [cytosol] + D-fructose-6-phosphate [cytosol]
   Genes: WP_367365547.1 or WP_367365546.1 or WP_367365548.1

11. salicin transport via PEP:Pyr PTS (rxn05647_c0)
   Salicin [extracellular space] + Phosphoenolpyruvate [cytosol] ⇌ Pyruvate [cytosol] + Salicin-6P [cytosol]
   Genes: WP_367371023.1

12. D-fructose transport via PEP:Pyr PTS (rxn05560_c0)
   Phosphoenolpyruvate [cytosol] + D-Fructose [extracellular space] ⇌ Pyruvate [cytosol] + D-fructose-1-phosphate [cytosol]
   Genes: WP_057783887.1 or WP_367371283.1 or WP_057783887.1 or WP_367371283.1 or WP_367371023.1 or WP_057783887.1 or WP_367371283.1

13. Galactitol transport via PEP:Pyr PTS (rxn05567_c0)
   Dulcose [extracellular space] + Phosphoenolpyruvate [cytosol] ⇌ Pyruvate [cytosol] + Galactitol 1-phosphate [cytosol]
   Genes: WP_367371023.1 or WP_367365804.1

14. mannitol transport via PEP:Pyr PTS (rxn05617_c0)
   D-Mannitol [extracellular space] + Phosphoenolpyruvate [cytosol] ⇌ D-mannitol-1-phosphate [cytosol] + Pyruvate [cytosol]
   Genes: WP_367371023.1

15. trehalose transport via PEP:Pyr PTS (rxn02005_c0)
   TRHL [extracellular space] + Phosphoenolpyruvate [cytosol] ⇌ Pyruvate [cytosol] + Trehalose 6-phosphate [cytosol]
   Genes: WP_367371263.1 or WP_367371023.1 or WP_367371263.1 or WP_367371263.1

16. maltose transport via PEP:Pyr PTS (rxn05607_c0)
   Phosphoenolpyruvate [cytosol] + Maltose [extracellular space] ⇌ maltose-6-phosphate [cytosol] + Pyruvate [cytosol]
   Genes: WP_367371023.1

17. arbutin transport via PEP:Pyr PTS (rxn05501_c0)
   Ursin [extracellular space] + Phosphoenolpyruvate [cytosol] ⇌ Pyruvate [cytosol] + Arbutin-6P [cytosol]
   Genes: WP_367371023.1

18. N-acetylmuramate transport via PEP:Pyr PTS (periplasm) (rxn08048_c0)
   N-Acetylmuramate [extracellular space] + Phosphoenolpyruvate [cytosol] ⇌ Pyruvate [cytosol] + MurNAc 6-phosphate [cytosol]
   Genes: WP_260267674.1 or WP_260267674.1

19. O2 transport via diffusion (rxn05468_c0)
   O2 [extracellular space] ⇌ O2 [cytosol]

20. L-methionine R-oxide transport via ABC system (rxn05614_c0)
   L-methionine R-oxide [extracellular space] + H2O [cytosol] + ATP [cytosol] → L-methionine R-oxide [cytosol] + ADP [cytosol] + Phosphate [cytosol] + H+ [cytosol]
   Genes: (WP_367370896.1 or WP_068807136.1) and (WP_367371249.1 or WP_367370897.1)

21. Chloride/proton antiport (rxn08233_c0)
   2 Cl- [extracellular space] + H+ [cytosol] ⇌ 2 Cl- [cytosol] + H+ [extracellular space]
   Genes: WP_068808238.1

22. - (rxn32949_c0)
   Ubiquinone-8 [cytosol] ⇌ Ubiquinone-8 [extracellular space]

23. cobalt (Co+2) transport via diffusion (extracellular to periplasm) (rxn08241_c0)
   Co2+ [cytosol] ⇌ Co2+ [extracellular space]
   Genes: WP_057783259.1

24. ferric iron updtake (oxidizing), plasma membrane (rxn34424_c0)
   4 Fe2+ [cytosol] + O2 [cytosol] + 4 H+ [cytosol] ⇌ 2 H2O [cytosol] + 4 fe3 [extracellular space]

25. ATP phosphohydrolase (ferric-ion-transporting) (rxn05195_c0), EC 3.6.3.30, 7.2.2.e
   H2O [cytosol] + ATP [cytosol] + fe3 [extracellular space] → fe3 [cytosol] + ADP [cytosol] + Phosphate [cytosol] + H+ [cytosol]

26. Crotono-betaine ABC transport (rxn05192_c0)
   crotonobetaine [extracellular space] + H2O [cytosol] + ATP [cytosol] → crotonobetaine [cytosol] + ADP [cytosol] + Phosphate [cytosol] + H+ [cytosol]
   Genes: WP_057784548.1 and WP_057784548.1 and WP_057784549.1

27. arsenobetaine transport in via ABC system (rxn05504_c0)
   ARSENOBETAINE [extracellular space] + H2O [cytosol] + ATP [cytosol] → ARSENOBETAINE [cytosol] + ADP [cytosol] + Phosphate [cytosol] + H+ [cytosol]
   Genes: WP_057784548.1 and WP_057784548.1 and WP_057784549.1

28. L-methionine S-oxide transport via ABC system (rxn05613_c0)
   L-Methionine S-oxide [extracellular space] + H2O [cytosol] + ATP [cytosol] → L-Methionine S-oxide [cytosol] + ADP [cytosol] + Phosphate [cytosol] + H+ [cytosol]
   Genes: (WP_367370896.1 or WP_068807136.1) and (WP_367371249.1 or WP_367370897.1)

29. putrescine transport via ABC system (rxn05163_c0), EC 3.6.3.31
   H2O [cytosol] + ATP [cytosol] + Putrescine [extracellular space] → Putrescine [cytosol] + ADP [cytosol] + Phosphate [cytosol] + H+ [cytosol]

30. Glycine betaine transport via ABC system (rxn05181_c0), EC 3.A.1.12.-
   BET [extracellular space] + H2O [cytosol] + ATP [cytosol] → BET [cytosol] + ADP [cytosol] + Phosphate [cytosol] + H+ [cytosol]
   Genes: (WP_057784548.1 and WP_057784548.1 and WP_057784549.1) or WP_057784549.1

31. Glycine betaine transport via proton symport, reversible (rxn05579_c0), EC 2.A.1.6.-
   H+ [extracellular space] + BET [extracellular space] ⇌ H+ [cytosol] + BET [cytosol]
   Genes: WP_068805611.1

32. riboflavin transport in via proton symport (rxn05645_c0)
   Riboflavin [extracellular space] + H+ [extracellular space] ⇌ H+ [cytosol] + Riboflavin [cytosol]
   Genes: WP_068805670.1

33. Cadmium-translocating P-type ATPase (rxn05516_c0), EC 3.6.3.3, 3.6.3.46, 3.A.3.-.-
   Cd2+ [cytosol] + H2O [cytosol] + ATP [cytosol] → Cd2+ [extracellular space] + ADP [cytosol] + Phosphate [cytosol] + H+ [cytosol]
   Genes: WP_367370920.1 or WP_367371429.1 or WP_367366128.1 or WP_367371016.1

34. cadminum transport out via antiport (rxn05517_c0)
   K+ [extracellular space] + H+ [extracellular space] + Cd2+ [cytosol] ⇌ K+ [cytosol] + H+ [cytosol] + Cd2+ [extracellular space]
   Genes: WP_057784773.1

35. Xanthine ion-coupled transport (rxn05202_c0), EC 2.A.40.-.-
   XAN [extracellular space] + H+ [extracellular space] ⇌ H+ [cytosol] + XAN [cytosol]
   Genes: WP_367371383.1 or WP_367371376.1

36. murein polymerizing transglycosylase (rxn08957_c0)
   2 Undecaprenyl-diphospho-N-acetylmuramoyl--N-acetylglucosamine-L-ala-D-glu-meso-2-6-diaminopimeloyl-D-ala-D-ala [cytosol] ⇌ two linked disacharide pentapeptide murein units (uncrosslinked, middle of chain) [extracellular space] + 2 Bactoprenyl diphosphate [cytosol]

37. murein polymerizing transglycosylase (rxn13645_c0)
   2 Undecaprenyl-diphospho-N-acetylmuramoyl--N-acetylglucosamine-L-ala-D-glu-meso-2-6-diaminopimeloyl-D-ala-D-ala [cytosol] ⇌ 2 Bactoprenyl diphosphate [extracellular space] + two linked disacharide pentapeptide murein units (uncrosslinked, middle of chain) [extracellular space]

38. nonpolar-amino-acid-transporting ATPase (rxn05219_c0), EC 3.6.3.22
   L-Methionine [extracellular space] + H2O [cytosol] + ATP [cytosol] → ADP [cytosol] + Phosphate [cytosol] + L-Methionine [cytosol] + H+ [cytosol]
   Genes: ((WP_367370896.1 or WP_068807136.1) and (WP_367371249.1 or WP_367370897.1)) or WP_367371248.1 or WP_367370895.1

39. D-xylose transport in via proton symport (rxn05671_c0)
   Xylose [extracellular space] + H+ [extracellular space] ⇌ Xylose [cytosol] + H+ [cytosol]
   Genes: WP_367371201.1

40. spermidine transport via ABC system (rxn05175_c0), EC 3.6.3.31
   Spermidine [extracellular space] + H2O [cytosol] + ATP [cytosol] → Spermidine [cytosol] + ADP [cytosol] + Phosphate [cytosol] + H+ [cytosol]

41. allantoin transport in via proton symport (rxn05682_c0)
   Allantoin [extracellular space] + H+ [extracellular space] ⇌ Allantoin [cytosol] + H+ [cytosol]
   Genes: WP_367371191.1

42. D-methionine transport via ABC system (rxn05183_c0), EC 7.4.2.j
   D-Methionine [extracellular space] + H2O [cytosol] + ATP [cytosol] → D-Methionine [cytosol] + ADP [cytosol] + Phosphate [cytosol] + H+ [cytosol]
   Genes: (WP_367370896.1 or WP_068807136.1) and (WP_367371249.1 or WP_367370897.1)

43. choline transport via proton symport (periplasm) (rxn08213_c0)
   Choline [extracellular space] + H+ [extracellular space] ⇌ H+ [cytosol] + Choline [cytosol]
   Genes: WP_068805611.1

44. Lead (Pb+2) ABC transporter (rxn10344_c0)
   Pb [cytosol] + H2O [cytosol] + ATP [cytosol] → Pb [extracellular space] + ADP [cytosol] + Phosphate [cytosol] + H+ [cytosol]
   Genes: WP_367370920.1 or WP_367371429.1 or WP_367366128.1 or WP_367371016.1

45. Uracil permease (rxn05197_c0), EC 2.A.40.-.-
   Uracil [extracellular space] + H+ [extracellular space] ⇌ Uracil [cytosol] + H+ [cytosol]
   Genes: WP_367370970.1 or WP_367370970.1 or WP_367371191.1

46. ATP phosphohydrolase (polar-amino-acid-importing) (rxn05155_c0), EC 3.6.3.21, 7.4.2.1
   L-Glutamine [extracellular space] + H2O [cytosol] + ATP [cytosol] → ADP [cytosol] + Phosphate [cytosol] + L-Glutamine [cytosol] + H+ [cytosol]
   Genes: WP_367371094.1

47. ATP phosphohydrolase (Ca2+-transporting) (rxn27352_c0), EC 3.6.3.-, 3.6.3.8, 7.2.2.h
   Ca2+ [cytosol] + H2O [cytosol] + ATP [cytosol] ⇌ ADP [cytosol] + Phosphate [cytosol] + Ca2+ [extracellular space] + H+ [cytosol]

48. Mercury (Hg+2) ABC transporter (periplasm) (rxn08715_c0)
   Hg2+ [cytosol] + H2O [cytosol] + ATP [cytosol] → Hg2+ [extracellular space] + ADP [cytosol] + Phosphate [cytosol] + H+ [cytosol]
   Genes: WP_367370920.1 or WP_367371429.1 or WP_367366128.1 or WP_367371016.1

49. Gly-Cys ABC transporters (rxn12848_c0), EC 3.A.1.5.-
   Gly-Cys [extracellular space] + H2O [cytosol] + ATP [cytosol] → Gly-Cys [cytosol] + ADP [cytosol] + Phosphate [cytosol] + H+ [cytosol]
   Genes: WP_068806833.1 or WP_367371092.1 or WP_157077546.1 or WP_068807678.1

50. thiosulfate transport via diffusion (extracellular to periplasm) (rxn09330_c0)
   H2S2O3 [cytosol] ⇌ H2S2O3 [extracellular space]

51. Proton sodium antiport (rxn05209_c0)
   Na+ [extracellular space] + H+ [cytosol] ⇌ Na+ [cytosol] + H+ [extracellular space]
   Genes: WP_367371189.1 or WP_367365762.1 or WP_367371105.1 or WP_367371082.1 or WP_367365762.1 or WP_367371105.1 or WP_367371082.1

52. L-carnitine outward transport (H+ antiport) (rxn08262_c0)
   Carnitine [extracellular space] + H+ [extracellular space] ⇌ Carnitine [cytosol] + H+ [cytosol]
   Genes: WP_068805611.1

53. Butyro-betaine ABC transport (rxn05193_c0)
   Butyro-betaine [extracellular space] + H2O [cytosol] + ATP [cytosol] → Butyro-betaine [cytosol] + ADP [cytosol] + Phosphate [cytosol] + H+ [cytosol]
   Genes: WP_057784548.1 and WP_057784548.1 and WP_057784549.1

54. thiamine transport via ABC system (rxn05177_c0), EC 7.6.2.p
   H2O [cytosol] + ATP [cytosol] + Thiamin [extracellular space] → Thiamin [cytosol] + ADP [cytosol] + Phosphate [cytosol] + H+ [cytosol]
   Genes: WP_367371133.1 or WP_068806157.1 or WP_068806150.1

55. Thiamine transporter (rxn09657_c0)
   H+ [extracellular space] + Thiamin [extracellular space] ⇌ H+ [cytosol] + Thiamin [cytosol]
   Genes: WP_367371191.1

56. Adenosylcobalamin transport via ABC system (periplasm) (rxn08070_c0), EC 3.6.3.33
   H2O [cytosol] + ATP [cytosol] + Calomide [extracellular space] ⇌ ADP [cytosol] + Phosphate [cytosol] + H+ [cytosol] + Calomide [cytosol]

57. choline transport via ABC system (rxn05159_c0)
   H2O [cytosol] + ATP [cytosol] + Choline [extracellular space] → ADP [cytosol] + Phosphate [cytosol] + H+ [cytosol] + Choline [cytosol]
   Genes: WP_084254322.1 or WP_068807362.1 or WP_068807359.1 or WP_057783496.1

58. potassium irreversible transport via proton symporter (rxn05595_c0), EC 2.A.37.-.-
   H+ [extracellular space] + K+ [extracellular space] ⇌ H+ [cytosol] + K+ [cytosol]
   Genes: WP_065463707.1

59. cytosine transport in via proton symport (rxn05527_c0)
   Cytosine [extracellular space] + H+ [extracellular space] ⇌ Cytosine [cytosol] + H+ [cytosol]
   Genes: WP_367371191.1

60. L-lysine transport in via proton symport (periplasm) (rxn08854_c0)
   L-Lysine [extracellular space] + H+ [extracellular space] ⇌ L-Lysine [cytosol] + H+ [cytosol]
   Genes: WP_057782436.1

61. phosphate-transporting ATPase (rxn05145_c0), EC 3.6.3.27, 3.A.1.7.-, 7.3.2.1
   Phosphate [extracellular space] + H2O [cytosol] + ATP [cytosol] → ADP [cytosol] + 2 Phosphate [cytosol] + H+ [cytosol]
   Genes: WP_068806924.1 or WP_317763367.1 or WP_367371434.1 or WP_068808531.1 or WP_084254307.1 or WP_367370862.1 or WP_057784339.1 or WP_367371140.1 or WP_057784337.1

62. Biotin ABC transporter (rxn05223_c0)
   H2O [cytosol] + ATP [cytosol] + BIOT [extracellular space] → ADP [cytosol] + Phosphate [cytosol] + H+ [cytosol] + BIOT [cytosol]

63. Maltose-ABC transport (rxn05170_c0), EC 3.6.3.18, 3.6.3.19, 3.A.1.1.-
   Maltose [extracellular space] + H2O [cytosol] + ATP [cytosol] → ADP [cytosol] + Phosphate [cytosol] + H+ [cytosol] + Maltose [cytosol]
   Genes: WP_367365568.1 or WP_367365569.1

64. Methanol diffusion (rxn10570_c0)
   Methanol [extracellular space] ⇌ Methanol [cytosol]

65. Choline ABC transport (rxn05184_c0)
   Choline sulfate [extracellular space] + H2O [cytosol] + ATP [cytosol] → Choline sulfate [cytosol] + ADP [cytosol] + Phosphate [cytosol] + H+ [cytosol]
   Genes: WP_084254322.1

66. CO2 transporter via diffusion (rxn05467_c0)
   CO2 [extracellular space] ⇌ CO2 [cytosol]

67. Cobinamide transport via ABC system (rxn10449_c0), EC 7.6.2.g
   H2O [cytosol] + ATP [cytosol] + Cobinamide [extracellular space] ⇌ ADP [cytosol] + Phosphate [cytosol] + H+ [cytosol] + Cobinamide [cytosol]

68. H2Ot5 (rxn05319_c0)
   H2O [cytosol] → H2O [extracellular space]

69. 3.6.3.41-RXN.ce (rxn27591_c0)
   H2O [cytosol] + ATP [cytosol] + Heme [cytosol] ⇌ ADP [cytosol] + Phosphate [cytosol] + Heme [extracellular space] + H+ [cytosol]

70. NADH dehydrogenase (ubiquinone-8 & 3.5 protons) (rxn13945_c0)
   10 NADH [cytosol] + 45 H+ [cytosol] + 10 Ubiquinone-8 [cytosol] ⇌ 10 NAD [cytosol] + 35 H+ [extracellular space] + 10 Ubiquinol-8 [cytosol]

71. zinc transport via ABC system (rxn05150_c0), EC 3.A.1.15.-, 7.2.2.s
   H2O [cytosol] + ATP [cytosol] + Zn2+ [extracellular space] → Zn2+ [cytosol] + ADP [cytosol] + Phosphate [cytosol] + H+ [cytosol]
   Genes: WP_367371306.1 or WP_057784914.1

72. ZN2t4 (rxn05315_c0)
   Zn2+ [cytosol] + H+ [extracellular space] + K+ [extracellular space] ⇌ Zn2+ [extracellular space] + H+ [cytosol] + K+ [cytosol]
   Genes: WP_057784773.1

73. Copper-transporting ATPase (rxn05528_c0), EC 3.6.3.-, 3.6.3.4, 3.A.3.-.-
   Cu2+ [cytosol] + H2O [cytosol] + ATP [cytosol] → Cu2+ [extracellular space] + ADP [cytosol] + Phosphate [cytosol] + H+ [cytosol]
   Genes: WP_367370920.1 or WP_367371429.1 or WP_367366128.1 or WP_367371016.1

74. Copper transport via ABC system (rxn10481_c0)
   H2O [cytosol] + ATP [cytosol] + Cu2+ [extracellular space] → ADP [cytosol] + Phosphate [cytosol] + Cu2+ [cytosol] + H+ [cytosol]
   Genes: WP_367370920.1 or WP_367371429.1 or WP_367366128.1 or WP_367371016.1

75. Mg2+-importing ATPase (rxn08924_c0), EC 3.6.3.2, 7.2.2.m
   H2O [cytosol] + ATP [cytosol] + Mg [extracellular space] → ADP [cytosol] + Phosphate [cytosol] + H+ [cytosol] + Mg [cytosol]

76. magnesium transport in/out via permease (no H+) (rxn05616_c0), EC 1.A.35.-.-
   Mg [cytosol] ⇌ Mg [extracellular space]
   Genes: WP_057783259.1

Genes: WP_068807977.1, WP_367365421.1, WP_367371023.1, WP_367371178.1, WP_367371179.1, WP_068806532.1, WP_367370896.1, WP_068807136.1, WP_367371249.1, WP_367370897.1, WP_068808238.1, WP_068806240.1, WP_057784541.1, WP_068806234.1, WP_367365546.1, WP_367365547.1, WP_367370842.1, WP_367365548.1, WP_367365543.1, WP_057783259.1, WP_057784548.1, WP_057784549.1, WP_367371306.1, WP_057784914.1, WP_068805670.1, WP_057783362.1, WP_367365515.1, WP_367371279.1, WP_057783668.1, WP_068808177.1, WP_367371297.1, WP_367371355.1, WP_367371295.1, WP_260267149.1, WP_367370920.1, WP_367371429.1, WP_367366128.1, WP_367371016.1, WP_057784773.1, WP_367371383.1, WP_367371376.1, WP_367371248.1, WP_367370895.1, WP_367371201.1, WP_367371281.1, WP_057774159.1, WP_367371191.1, WP_068805611.1, WP_367370970.1, WP_367371094.1, WP_068806833.1, WP_367371092.1, WP_157077546.1, WP_068807678.1, WP_367371189.1, WP_367365762.1, WP_367371105.1, WP_367371082.1, WP_367371133.1, WP_068806157.1, WP_068806150.1, WP_084254322.1, WP_068807362.1, WP_068807359.1, WP_057783496.1, WP_065463707.1, WP_057782436.1, WP_068806924.1, WP_317763367.1, WP_367371434.1, WP_068808531.1, WP_084254307.1, WP_367370862.1, WP_057784339.1, WP_367371140.1, WP_057784337.1, WP_057783887.1, WP_367371283.1, WP_367365568.1, WP_367365569.1, WP_367365804.1, WP_367371263.1, WP_260267674.1